lane121s003962_megahit (franciscozorrilla/soil_auxo): Folate Metabolism
Organism: an organism or community that the file does not name
11 reactions and 12 genes.
The model file names no subsystems; reactions are grouped by the subsystem or pathway that their identifiers have in BiGG, VMH, KEGG or MetaCyc, so a group may be only a fragment of its pathway.

1. Formate-tetrahydrofolate ligase (FTHFLi), EC 6.3.4.3
   ATP + Formate + 5,6,7,8-Tetrahydrofolate → 10-Formyltetrahydrofolate + ADP + Phosphate  (cytosol)
   Genes: k141_165_flag_1_multi_5_0000_len_9060_4

2. Methenyltetrahydrofolate cyclohydrolase (MTHFC), EC 1.5.1.15, 3.5.4.9
   H2O + 5,10-Methenyltetrahydrofolate ⇌ 10-Formyltetrahydrofolate + H+  (cytosol)
   Genes: k141_743_flag_1_multi_5_0000_len_8602_3

3. Glycolaldehyde dehydrogenase (GCALDD), EC 1.2.1.21
   Glycolaldehyde + H2O + Nicotinamide adenine dinucleotide → Glycolate + 2 H+ + Nicotinamide adenine dinucleotide - reduced  (cytosol)
   Genes: k141_1317_flag_1_multi_6_0000_len_4415_3

4. Glycine Cleavage System (GLYCL), EC 1.4.4.2, 1.8.1.4, 2.1.2.10
   Glycine + Nicotinamide adenine dinucleotide + 5,6,7,8-Tetrahydrofolate → CO2 + 5,10-Methylenetetrahydrofolate + Nicotinamide adenine dinucleotide - reduced + Ammonium  (cytosol)
   Genes: k141_1483_flag_1_multi_5_0000_len_6059_4 or (k141_1644_flag_1_multi_6_0000_len_7949_2 and k141_1644_flag_1_multi_6_0000_len_7949_3)

5. Methylenetetrahydrofolate dehydrogenase (NADP) (MTHFD), EC 1.5.1.5
   5,10-Methylenetetrahydrofolate + Nicotinamide adenine dinucleotide phosphate ⇌ 5,10-Methenyltetrahydrofolate + Nicotinamide adenine dinucleotide phosphate - reduced  (cytosol)
   Genes: k141_743_flag_1_multi_5_0000_len_8602_3

6. Tetrahydrofolate aminomethyltransferase (THFAT), EC 2.1.2.10
   H2O + 5,10-Methenyltetrahydrofolate → 5-Formyltetrahydrofolate + H+  (cytosol)
   Genes: k141_484_flag_1_multi_5_0000_len_7046_8

7. Aminomethyltransferase (FOMETRi), EC 2.1.2.10
   5-Formyltetrahydrofolate + H+ → H2O + 5,10-Methenyltetrahydrofolate  (cytosol)
   Genes: k141_1090_flag_1_multi_6_0000_len_3516_5

8. 5,10-methylenetetrahydrofolate reductase (NADH) (MTHFR2), EC 1.5.1.20
   2 H+ + 5,10-Methylenetetrahydrofolate + Nicotinamide adenine dinucleotide - reduced → 5-Methyltetrahydrofolate + Nicotinamide adenine dinucleotide  (cytosol)
   Genes: k141_711_flag_1_multi_5_0000_len_4341_3

9. 5 10 methylenetetrahydrofolatereductase  NADPH (MTHFR3), EC 1.5.1.20
   2 H+ + 5,10-Methylenetetrahydrofolate + Nicotinamide adenine dinucleotide phosphate - reduced → 5-Methyltetrahydrofolate + Nicotinamide adenine dinucleotide phosphate  (cytosol)
   Genes: k141_1378_flag_1_multi_3_0000_len_1561_3

10. 2-amino-4-hydroxy-6-hydroxymethyldihydropteridine diphosphokinase (HPPK)
   2 Amino 4 hydroxy 6 hydroxymethyl 7 8 dihydropteridine + ATP → 2 Amino 4 hydroxy 6 hydroxymethyl 7 8 dihydropteridine diphosphate + AMP + H+  (cytosol)
   Genes: k141_515_flag_1_multi_4_0000_len_4615_2

11. Dihydropteroate synthase (FOLD3), EC 2.5.1.15
   2 Amino 4 hydroxy 6 hydroxymethyl 7 8 dihydropteridine diphosphate + 4-Aminobenzoate → Dihydropteroate + Diphosphate  (cytosol)
   Genes: k141_515_flag_1_multi_4_0000_len_4615_3

Genes: k141_515_flag_1_multi_4_0000_len_4615_3, k141_1090_flag_1_multi_6_0000_len_3516_5, k141_165_flag_1_multi_5_0000_len_9060_4, k141_1317_flag_1_multi_6_0000_len_4415_3, k141_1483_flag_1_multi_5_0000_len_6059_4, k141_1644_flag_1_multi_6_0000_len_7949_2, k141_1644_flag_1_multi_6_0000_len_7949_3, k141_515_flag_1_multi_4_0000_len_4615_2, k141_743_flag_1_multi_5_0000_len_8602_3, k141_711_flag_1_multi_5_0000_len_4341_3, k141_1378_flag_1_multi_3_0000_len_1561_3, k141_484_flag_1_multi_5_0000_len_7046_8